Reactions with no subsystem in Escherichia coli (part 4 of 4)
Subsystem of Reed2003 - Genome-scale metabolic network of Escherichia coli (iJR904) (BioModels MODEL1507180060), a genome-scale metabolic model of Escherichia coli. It holds 729 reactions and 658 genes.

reaction | equation | compartment | EC | gene rule | PMID
FMN adenylyltransferase | ATP + FMN + H+ -> FAD + Diphosphate | cytosol | 2.7.7.2 | ribF [b0025] | -
ribulose 5-phosphate 3-epimerase | D-Ribulose 5-phosphate <-> D-Xylulose 5-phosphate | cytosol | 5.1.3.1 | rpe [b3386] or sgcE [b4301] | -
L-ribulose-phosphate 4-epimerase | L-Ribulose 5-phosphate <-> D-Xylulose 5-phosphate | cytosol | 5.1.3.4 | araD [b0061] or sgbE [b3583] or ulaF [b4198] | -
uridine kinase (GTP:Uridine) | GTP + Uridine -> GDP + H+ + UMP | cytosol | 2.7.1.48 | udk [b2066] | -
3-hydroxy-myristoyl-ACP synthesis | Dodecanoyl-ACP (n-C12:0ACP) + 2 H+ + Malonyl-[acyl-carrier protein] + NADPH -> (R)-3-Hydroxytetradecanoyl-[acyl-carrier protein] + acyl carrier protein + CO2 + NADP+ | cytosol | - | (fabB [b2323] and fabG [b1093]) or (fabF [b1095] and fabG [b1093]) | -
Malonyl-ACP decarboxylase | H+ + Malonyl-[acyl-carrier protein] -> Acetyl-ACP + CO2 | cytosol | 2.3.1, 4.1.1.87 | fabB [b2323] | -
adenosine kinase | Adenosine + ATP -> ADP + AMP + H+ | cytosol | 2.7.1.20, 2.7.1.74 | adk [b0474] | -
Undecaprenyl diphosphate synthase | Farnesyl diphosphate + 8 Isopentenyl diphosphate -> 8 Diphosphate + Undecaprenyl diphosphate | cytosol | 2.5.1, 2.5.1.31, 2.5.1. | ispU [b0174] | -
1-hydroxy-2-methyl-2-(E)-butenyl 4-diphosphate reductase (ipdp) | 1-hydroxy-2-methyl-2-(E)-butenyl 4-diphosphate + H+ + NADH -> H2O + Isopentenyl diphosphate + NAD+ | cytosol | 1.17.1.2 | ispH [b0029] | -
isopentenyl-diphosphate D-isomerase | Isopentenyl diphosphate -> Dimethylallyl diphosphate | cytosol | - | idi [b2889] | -
phosphogluconate dehydrogenase | 6-Phospho-D-gluconate + NADP+ -> CO2 + NADPH + D-Ribulose 5-phosphate | cytosol | 1.1.1.351, 1.1.1.44 | gnd [b2029] | -
2-dehydro-D-gluconate reductase (NADPH) | 2-Dehydro-D-gluconate + H+ + NADPH -> D-Gluconate + NADP+ | cytosol | 1.1.1.215 | ghrB [b3553] | -
3-hydroxycinnamate hydroxylase | 3-hydroxycinnamic acid + H+ + NADH + O2 -> 2,3-dihydroxicinnamic acid + H2O + NAD+ | cytosol | 1.14.13.127 | mhpA [b0347] | -
2,3-dihydroxycinnamate 1,2-dioxygenase | 2,3-dihydroxicinnamic acid + O2 -> 2-hydroxy-6-ketononatrienedioate | cytosol | 1.13.11.16 | mhpB [b0348] | -
2-hydroxy-6-ketononotrienedioate hydrolase | H2O + 2-hydroxy-6-ketononatrienedioate -> Fumarate + 2 H+ + 2-Oxopent-4-enoate | cytosol | 3.7.1.14 | mhpC [b0349] | -
2-oxopent-4-enoate hydratase | H2O + 2-Oxopent-4-enoate -> 4-Hydroxy-2-oxopentanoate | cytosol | 4.2.1.80 | mhpD [b0350] | -
4-hydroxy-2-oxopentanoate aldolase | 4-Hydroxy-2-oxopentanoate -> Acetaldehyde + Pyruvate | cytosol | 4.1.2, 4.1.2.n4, 4.1.3.39 | mhpE [b0352] | -
3-(3-hydroxy-phenyl)propionate hydroxylase | 3-(3-hydroxy-phenyl)propionate + H+ + NADH + O2 -> 3-(2,3-Dihydroxyphenyl)propanoate + H2O + NAD+ | cytosol | 1.14.13.127 | mhpA [b0347] | -
2,3-dihydroxypheylpropionate 1,2-dioxygenase | 3-(2,3-Dihydroxyphenyl)propanoate + O2 -> 2-Hydroxy-6-oxonona-2,4-diene-1,9-dioate | cytosol | 1.13.11.16 | mhpB [b0348] | -
2-hydroxy-6-ketonona-2,4-dienedioic acid hydrolase | H2O + 2-Hydroxy-6-oxonona-2,4-diene-1,9-dioate -> 2 H+ + 2-Oxopent-4-enoate + Succinate | cytosol | 3.7.1.14 | mhpC [b0349] | -
Arbutin 6-phosphate glucohydrolase | Arbutin 6-phosphate + H2O -> D-Glucose 6-phosphate + Hydroquinone | cytosol | 3.2.1.86 | bglA [b2901] | -
glucose 6-phosphate dehydrogenase | D-Glucose 6-phosphate + NADP+ <-> 6-phospho-D-glucono-1,5-lactone + H+ + NADPH | cytosol | 1.1.1.363, 1.1.1.49 | zwf [b1852] | -
6-phosphogluconolactonase | 6-phospho-D-glucono-1,5-lactone + H2O -> 6-Phospho-D-gluconate + H+ | cytosol | 3.1.1.31 | - | -
phosphoglucomutase | D-Glucose 1-phosphate <-> D-Glucose 6-phosphate | cytosol | 5.4.2.2, 5.4.2.5, 5.4.2.8 | pgm [b0688] or yqaB [b2690] | -
alpha,alpha-trehalose-phosphate synthase (UDP-forming) | D-Glucose 6-phosphate + UDPglucose -> H+ + alpha,alpha'-Trehalose 6-phosphate + UDP | cytosol | 2.4.1.15 | otsA [b1896] | -
trehalose-6-phosphate hydrolase | H2O + alpha,alpha'-Trehalose 6-phosphate -> D-Glucose 6-phosphate + D-Glucose | cytosol | 3.2.1.122, 3.2.1.93 | treC [b4239] | -
hexokinase (D-glucose:ATP) | ATP + D-Glucose -> ADP + D-Glucose 6-phosphate + H+ | cytosol | 2.7.1.1, 2.7.1.2 | glk [b2388] | -
trehalose-phosphatase | H2O + alpha,alpha'-Trehalose 6-phosphate -> Phosphate + Trehalose | cytosol | 3.1.3.12 | otsB [b1897] | -
alpha,alpha-trehalase | H2O + Trehalose -> 2 D-Glucose | cytosol | 3.2.1.28 | treF [b3519] | -
N-Acetylneuraminate lyase | N-Acetylneuraminate -> N-Acetyl-D-mannosamine + Pyruvate | cytosol | 4.1.3.3 | nanA [b3225] | -
N-acetyl-D-mannosamine kinase | N-Acetyl-D-mannosamine + ATP -> N-Acetyl-D-mannosamine 6-phosphate + ADP + H+ | cytosol | 2.7.1.60 | nanK [b3222] | -
N-acetylmannosamine 6-phosphate epimerase | N-Acetyl-D-mannosamine 6-phosphate -> N-Acetyl-D-glucosamine 6-phosphate | cytosol | - | nanE [b3223] | -
N-acetylglucosamine-6-phosphate deacetylase | N-Acetyl-D-glucosamine 6-phosphate + H2O -> Acetate + D-Glucosamine 6-phosphate | cytosol | 3.5.1.25 | nagA [b0677] | -
acetylornithine deacetylase | N2-Acetyl-L-ornithine + H2O -> Acetate + Ornithine | cytosol | 3.5.1.14, 3.5.1.16 | argE [b3957] | -
Ornithine Decarboxylase | H+ + Ornithine -> CO2 + Putrescine | cytosol | 4.1.1.17 | speC [b2965] or speF [b0693] | -
acyl-carrier protein synthase | apoprotein + CoA -> acyl carrier protein + H+ + Adenosine 3',5'-bisphosphate | cytosol | 2.7.8.7 | acpS [b2563] | -
adenylate kinase | AMP + ATP <-> 2 ADP | cytosol | 2.7.4.3 | adk [b0474] | -
adentylate kinase (GTP) | AMP + GTP <-> ADP + GDP | cytosol | 2.7.4.10, 2.7.4.4 | adk [b0474] | -
adentylate kinase (ITP) | AMP + ITP <-> ADP + IDP | cytosol | - | adk [b0474] | -
adenylate cyclase | ATP -> cAMP + Diphosphate | cytosol | 4.6.1.1 | cyaA [b3806] | -
allantoinase | Allantoin + H2O -> Allantoate + H+ | cytosol | 3.5.2.5 | allB [b0512] | -
Allantoate amidinohydrolase | Allantoate + H2O -> (-)-Ureidoglycolate + Urea | cytosol | - | allC [b0516] | -
Ureidoglycolate hydrolase | H2O + 2 H+ + (-)-Ureidoglycolate -> CO2 + Glyoxylate + 2 Ammonium | cytosol | 3.5.1.116, 3.5.3.19 | allA [b0505] | -
altronate hydrolase | D-Altronate -> 2-Dehydro-3-deoxy-D-gluconate + H2O | cytosol | 4.2.1.7 | uxaA [b3091] | -
2-dehydro-3-deoxygluconokinase | 2-Dehydro-3-deoxy-D-gluconate + ATP -> 2-Dehydro-3-deoxy-D-gluconate 6-phosphate + ADP + H+ | cytosol | 2.7.1.178, 2.7.1.45 | kdgK [b3526] | -
AMP nucleosidase | AMP + H2O -> Adenine + alpha-D-Ribose 5-phosphate | cytosol | 3.2.2.4 | amn [b1982] | -
Ap4A hydrolase | P1,P4-Bis(5'-adenosyl) tetraphosphate + H2O -> 2 ADP + 2 H+ | cytosol | 3.6.1.41 | apaH [b0049] | -
Ap5A hydrolase | P1,P5-Bis(5'-adenosyl) pentaphosphate + H2O -> ADP + ATP + 2 H+ | cytosol | 3.6.1.61 | apaH [b0049] | -
L-arabinose isomerase | L-Arabinose <-> L-Ribulose | cytosol | 5.3.1.4, 5.3.1.5 | araA [b0062] | -
L-ribulokinase (L-ribulose) | ATP + L-Ribulose -> ADP + H+ + L-Ribulose 5-phosphate | cytosol | 2.7.1.16 | araB [b0063] | -
ATP maintenance requirement | ATP + H2O -> ADP + H+ + Phosphate | cytosol | 3.6.1.15, 3.6.1.3, 3.6.1.5 | - | -
betaine-aldehyde dehydrogenase | Betaine aldehyde + H2O + NAD+ -> Glycine betaine + 2 H+ + NADH | cytosol | 1.2.1.8 | betB [b0312] | -
betaine-aldehyde dehydrogenase | Betaine aldehyde + H2O + NADP+ -> Glycine betaine + 2 H+ + NADPH | cytosol | 1.2.1.8 | betB [b0312] | -
Biotin sulfoxide reductase | d-biotin d-sulfoxide + H+ + NADH -> Biotin + H2O + NAD+ | cytosol | - | bisC [b3551] | -
Biotin sulfoxide reductase | d-biotin d-sulfoxide + H+ + NADPH -> Biotin + H2O + NADP+ | cytosol | 1.-.-.- | bisC [b3551] | -
catalase | 2 Hydrogen peroxide -> 2 H2O + O2 | cytosol | 1.11.1.21, 1.11.1.6 | katE [b1732] or katG [b3942] | -
Cobinamide adenyltransferase | ATP + Cobinamide + H2O <-> Adenosyl cobinamide + Phosphate + Diphosphate | cytosol | - | btuR [b1270] | -
Adenosyl cobinamide kinase | Adenosyl cobinamide + ATP -> Adenosyl cobinamide phosphate + ADP + H+ | cytosol | 2.7.1.156 | cobU [b1993] | -
Adenosyl cobinamide phosphate guanyltransferase | Adenosyl cobinamide phosphate + GTP + H+ -> Adenosine-GDP-cobinamide + Diphosphate | cytosol | 2.7.7.62 | cobU [b1993] | -
Carbamate kinase | ATP + CO2 + Ammonium -> ADP + Carbamoyl phosphate + 2 H+ | cytosol | - | ybcF [b0521] or yahI [b0323] or yqeA [b2874] | -
Cinnamate dioxygenase | trans-Cinnamate + H+ + NADH + O2 -> cis-3-(3-carboxyethenyl)-3,5-cyclohexadiene-1,2-diol + NAD+ | cytosol | 1.14.12.19 | hcaD [b2542] and hcaF [b2539] and hcaE [b2538] and hcaC [b2540] | -
2,3-dihydroxycinnamate dehydrogenase | cis-3-(3-carboxyethenyl)-3,5-cyclohexadiene-1,2-diol + NAD+ -> 2,3-dihydroxicinnamic acid + H+ + NADH | cytosol | 1.3.1.87 | hcaB [b2541] | -
CMP nucleosidase | CMP + H2O -> Cytosine + alpha-D-Ribose 5-phosphate | cytosol | 3.2.2.10 | - | -
Cytosine deaminase | Cytosine + H2O + H+ -> Ammonium + Uracil | cytosol | 3.5.4.1 | codA [b0337] | -
gamma-butyrobetainyl-CoA: carnitine CoA transferase | gamma-butyrobetainyl-CoA + L-Carnitine <-> L-Carnitinyl-CoA + gamma-butyrobetaine | cytosol | 2.8.3.21 | caiB [b0038] | -
crotonobetainyl-CoA: carnitine CoA transferase | L-Carnitine + crotonobetainyl-CoA <-> L-Carnitinyl-CoA + crotonobetaine | cytosol | 2.8.3.21 | caiB [b0038] | -
Carnityl-CoA dehydratse | L-Carnitinyl-CoA <-> crotonobetainyl-CoA + H2O | cytosol | 4.2.1.149 | caiD [b0036] | -
Cyanide sulfurtransferase | Hydrogen cyanide + Thiosulfate -> H+ + Sulfite + Thiocyanate | cytosol | 2.8.1.1 | glpE [b3425] | -
dihydoorotic acid dehydrogenase (quinone8) | (S)-Dihydroorotate + Ubiquinone-8 -> Orotate + Ubiquinol-8 | cytosol | - | pyrD [b0945] | -
2,5-diketo-D-gluconate reductase | 2,5-diketo-D-gluconate + H+ + NADPH -> 2-Dehydro-L-gulonate + NADP+ | cytosol | - | dkgB [b0207] or dkgA [b3012] | -
2-dehydro-L-gulonate reductase (NADH) | 2-Dehydro-L-gulonate + H+ + NADH -> L-Idonate + NAD+ | cytosol | - | ghrB [b3553] | -
L-idonate 5-dehydrogenase | 5-Dehydro-D-gluconate + H+ + NADH <-> L-Idonate + NAD+ | cytosol | 1.1.1.264, 1.1.1.366 | idnD [b4267] | -
2-dehydro-L-gulonate reductase (NADPH) | 2-Dehydro-L-gulonate + H+ + NADPH -> L-Idonate + NADP+ | cytosol | - | ghrB [b3553] | -
2,5-diketo-D-gluconate reductase (NADH) | 2,5-diketo-D-gluconate + H+ + NADH -> 5-Dehydro-D-gluconate + NAD+ | cytosol | - | ghrB [b3553] | -
L-indonate 5-dehydrogenase (NADP) | 5-Dehydro-D-gluconate + H+ + NADPH -> L-Idonate + NADP+ | cytosol | 1.1.1.264 | idnD [b4267] | -
2,5-diketo-D-gluconate reductase (NADPH) | 2,5-diketo-D-gluconate + H+ + NADPH -> 5-Dehydro-D-gluconate + NADP+ | cytosol | 1.1.1, 1.1.1.215 | ghrB [b3553] | -
2,3 dioxo-L-gulonate reductase | 2,3-Dioxo-L-gulonate + H+ + NADH -> 3-Dehydro-L-gulonate + NAD+ | cytosol | 1.1.1.130 | yiaK [b3575] | -
1-Deoxy-D-xylulose kinase | ATP + 1-deoxy-D-xylulose -> ADP + 1-deoxy-D-xylulose 5-phosphate + H+ | cytosol | 2.7.1 | xylB [b3564] | -
Fatty acid oxidation (octadecanoate) | ATP + 9 CoA + 8 FAD + 8 H2O + 8 NAD+ + octadecanoate (n-C18:0) -> 9 Acetyl-CoA + AMP + 8 FADH2 + 8 H+ + 8 NADH + Diphosphate | cytosol | - | fadD [b1805] and fadA [b3845] and fadE [b0221] and fadB [b3846] | -
L-fucose isomerase | L-Fucose <-> L-fuculose | cytosol | 5.3.1.3 | fucI [b2802] | -
L-fuculokinase | ATP + L-fuculose -> ADP + L-Fuculose 1-phosphate + H+ | cytosol | 2.7.1.51 | fucK [b2803] | -
beta-fructofuranosidase | H2O + Sucrose 6-phosphate -> D-Fructose + D-Glucose 6-phosphate | cytosol | 3.2.1.26 | - | -
xylose isomerase | D-Fructose -> D-Glucose | cytosol | - | xylA [b3565] | -
fructose-1-phosphate kinase | ATP + D-Fructose 1-phosphate -> ADP + D-Fructose 1,6-bisphosphate + H+ | cytosol | 2.7.1.56 | fruK [b2168] | -
galactarate dehydratase | D-Galactarate -> 5-Dehydro-4-deoxy-D-glucarate + H2O | cytosol | 4.2.1.42 | garD [b3128] | -
5-dehydro-4-deoxyglucarate aldolase | 5-Dehydro-4-deoxy-D-glucarate -> 2-Hydroxy-3-oxopropanoate + Pyruvate | cytosol | 4.1.2.20 | garL [b3126] | -
galactonate dehydratase | D-Galactonate -> 2-Dehydro-3-deoxy-D-galactonate + H2O | cytosol | 4.2.1.140, 4.2.1.6 | b3692 | -
2-dehydro-3-deoxygalactonokinase | 2-Dehydro-3-deoxy-D-galactonate + ATP -> 2-Dehydro-3-deoxy-D-galactonate 6-phosphate + ADP + H+ | cytosol | 2.7.1.178, 2.7.1.58 | dgoK [b3693] | -
a-galactosidase (melibiose) | H2O + Melibiose -> D-Galactose + D-Glucose | cytosol | 3.2.1.22 | melA [b4119] | -
galactokinase | ATP + D-Galactose <-> ADP + alpha-D-Galactose 1-phosphate + H+ | cytosol | 2.7.1.6 | galK [b0757] or wcaK [b2045] | -
UDPglucose--hexose-1-phosphate uridylyltransferase | alpha-D-Galactose 1-phosphate + UDPglucose <-> D-Glucose 1-phosphate + UDPgalactose | cytosol | 2.7.7.12 | galT [b0758] | -
Glucose-1-phosphatase | D-Glucose 1-phosphate + H2O -> D-Glucose + Phosphate | cytosol | 3.1.3.10 | agp [b1002] | -
UTP-glucose-1-phosphate uridylyltransferase | D-Glucose 1-phosphate + H+ + UTP <-> Diphosphate + UDPglucose | cytosol | - | galU [b1236] | -
UDPglucose 4-epimerase | UDPglucose <-> UDPgalactose | cytosol | 5.1.3.2 | galE [b0759] | -
UDPgalactopyranose mutase | UDPgalactose -> UDP-D-galacto-1,4-furanose | cytosol | 5.4.99.9 | glf [b2036] | -
UDPglucose 6-dehydrogenase | H2O + 2 NAD+ + UDPglucose -> 3 H+ + 2 NADH + UDP-D-glucuronate | cytosol | 1.1.1.22 | ugd [b2028] | -
UTP-glucose-1-phosphate uridylyltransferase (irreversible) | D-Glucose 1-phosphate + H+ + UTP -> Diphosphate + UDPglucose | cytosol | 2.7.7.64, 2.7.7.9 | galU [b1236] or galF [b2042] | -
glucose-1-phosphate adenylyltransferase | ATP + D-Glucose 1-phosphate + H+ -> ADPglucose + Diphosphate | cytosol | 2.7.7.27 | glgC [b3430] | -
glycogen synthase (ADPGlc) | ADPglucose -> ADP + Glycogen + H+ | cytosol | 2.4.1.21 | glgA [b3429] | -
glycogen phosphorylase | Glycogen + Phosphate -> D-Glucose 1-phosphate | cytosol | - | glgP [b3428] or malP [b3417] | -
Maltodextrin phosphorylase (maltopentaose) | Maltopentaose + Phosphate <-> D-Glucose 1-phosphate + Maltotetraose | cytosol | 2.4.1.1 | malP [b3417] | -
Maltodextrin phosphorylase (maltohexaose) | Maltohexaose + Phosphate <-> D-Glucose 1-phosphate + Maltopentaose | cytosol | 2.4.1.1 | malP [b3417] | -
Maltodextrin phosphorylase (maltoheptaose) | Maltoheptaose + Phosphate <-> D-Glucose 1-phosphate + Maltohexaose | cytosol | 2.4.1.1 | malP [b3417] | -
Amylomaltase (maltohexaose) | Maltose + Maltohexaose -> D-Glucose + Maltoheptaose | cytosol | 2.4.1.25 | malQ [b3416] | -
Maltodextrin glucosidase (maltoheptaose) | H2O + Maltoheptaose -> D-Glucose + Maltohexaose | cytosol | 3.2.1.20 | malZ [b0403] | -
Maltodextrin glucosidase (maltohexaose) | H2O + Maltohexaose -> D-Glucose + Maltopentaose | cytosol | 3.2.1.20 | malZ [b0403] | -
Amylomaltase (maltopentaose) | Maltose + Maltopentaose -> D-Glucose + Maltohexaose | cytosol | 2.4.1.25 | malQ [b3416] | -
Maltodextrin glucosidase (maltopentaose) | H2O + Maltopentaose -> D-Glucose + Maltotetraose | cytosol | 3.2.1.20, 3.2.1.74 | malZ [b0403] | -
Amylomaltase (maltotetraose) | Maltose + Maltotetraose -> D-Glucose + Maltopentaose | cytosol | 2.4.1.25 | malQ [b3416] | -
Maltodextrin glucosidase (maltotetraose) | H2O + Maltotetraose -> D-Glucose + Maltotriose | cytosol | - | malZ [b0403] | -
Amylomaltase (maltotriose) | Maltose + Maltotriose -> D-Glucose + Maltotetraose | cytosol | 2.4.1.25 | malQ [b3416] | -
Maltodextrin glucosidase (maltotriose) | H2O + Maltotriose -> D-Glucose + Maltose | cytosol | 3.2.1.20 | malZ [b0403] | -
glucarate dehydratase | D-Glucarate -> 5-Dehydro-4-deoxy-D-glucarate + H2O | cytosol | 4.2.1.40 | gudD [b2787] or gudX [b2788] | -
Galactitol-1-phosphate dehydrogenase | Galactitol 1-phosphate + NAD+ <-> H+ + NADH + D-Tagatose 6-phosphate | cytosol | 1.1.1.251, 1.1.1. | gatD [b2091] | -
Phosphofructokinase | ATP + D-Tagatose 6-phosphate -> ADP + H+ + D-Tagatose 1,6-biphosphate | cytosol | 2.7.1.11, 2.7.1.144, 2.7.1.56 | fruK [b2168] or pfkB [b1723] or (kbaY [b3137] and kbaZ [b3132]) | -
Gp4G hydrolase | P1,P4-Bis(5'-guanosyl) tetraphosphate + H2O -> 2 GDP + 2 H+ | cytosol | - | apaH [b0049] | -
Glycerophosphodiester phosphodiesterase (Glycerophosphoserine) | Glycerophosphoserine + H2O -> Glycerol 3-phosphate + H+ + L-Serine | cytosol | 3.1.4.46 | glpQ [b2239] | -
Glycerophosphodiester phosphodiesterase (Glycerophosphoinositol) | sn-Glycero-3-phospho-1-inositol + H2O -> Glycerol 3-phosphate + H+ + myo-Inositol | cytosol | 3.1.4.44 | glpQ [b2239] | -
GTP cyclohydrolase I | GTP + H2O -> 2-Amino-4-hydroxy-6-(erythro-1,2,3-trihydroxypropyl)dihydropteridine triphosphate + Formate | cytosol | 3.5.4.16 | folE [b2153] | -
Dihydroneopterin triphosphate pyrophosphatase | 2-Amino-4-hydroxy-6-(erythro-1,2,3-trihydroxypropyl)dihydropteridine triphosphate + H2O -> Dihydroneopterin monophosphate + H+ + Diphosphate | cytosol | 3.6.1.67 | mutT [b0099] or nudB [b1865] | -
Dihydroneopterin monophosphate dephosphorylase | Dihydroneopterin monophosphate + H2O -> Dihydroneopterin + Phosphate | cytosol | 3.6.1, 3.6.1.- | - | -
dihydroneopterin aldolase | Dihydroneopterin -> 6-hydroxymethyl dihydropterin + Glycolaldehyde | cytosol | - | folB [b3058] | -
6-hydroxymethyl-dihydropterin pyrophosphokinase | 6-hydroxymethyl dihydropterin + ATP -> 6-hydroxymethyl-dihydropterin pyrophosphate + AMP + H+ | cytosol | 2.7.6.3 | folK [b0142] | -
Glycolaldehyde dehydrogenase | Glycolaldehyde + H2O + NAD+ -> Glycolate + 2 H+ + NADH | cytosol | 1.2.1.21 | aldA [b1415] | -
GTP cyclohydrolase II (25drapp) | GTP + 3 H2O -> 2,5-Diamino-6-(ribosylamino)-4-(3H)-pyrimidinone 5'-phosphate + Formate + 2 H+ + Diphosphate | cytosol | 3.5.4.25 | ribA [b1277] | -
diaminohydroxyphosphoribosylaminopryrimidine deaminase (25drapp) | 2,5-Diamino-6-(ribosylamino)-4-(3H)-pyrimidinone 5'-phosphate + H2O + H+ -> 5-Amino-6-(5'-phosphoribosylamino)uracil + Ammonium | cytosol | 3.5.4.26 | ribD [b0414] | -
5-amino-6-(5-phosphoribosylamino)uracil reductase | 5-Amino-6-(5'-phosphoribosylamino)uracil + H+ + NADPH -> 5-Amino-6-(5'-phosphoribitylamino)uracil + NADP+ | cytosol | 1.1.1.193 | ribD [b0414] | -
pyrimidine phosphatase | 5-Amino-6-(5'-phosphoribitylamino)uracil + H2O -> 4-(1-D-Ribitylamino)-5-aminouracil + Phosphate | cytosol | 3.1.3.-, 3.1.3.104 | - | -
glucuronate isomerase (D-glucuronate) | D-Glucuronate <-> D-Fructuronate | cytosol | 5.3.1.12 | uxaC [b3092] | -
Mannonate oxidoreductase | D-Mannonate + NAD+ <-> D-Fructuronate + H+ + NADH | cytosol | 1.1.1.57 | uxuB [b4323] | -
glucuronate isomerase (D-galacturonate) | D-Galacturonate <-> D-Tagaturonate | cytosol | 5.3.1.12 | uxaC [b3092] | -
tagaturonate reductase | D-Altronate + NAD+ <-> H+ + NADH + D-Tagaturonate | cytosol | 1.1.1.58 | uxaB [b1521] | -
HCO3 equilibration reaction | CO2 + H2O <-> H+ + Bicarbonate | cytosol | 4.2.1.1 | cynT [b0339] or can [b0126] | -
Cyanate aminohydrolase | Cyanate + 3 H+ + Bicarbonate -> 2 CO2 + Ammonium | cytosol | 4.2.1.104 | cynS [b0340] | -
hydroxyethylthiazole kinase | 4-Methyl-5-(2-hydroxyethyl)-thiazole + ATP -> 4-Methyl-5-(2-phosphoethyl)-thiazole + ADP + H+ | cytosol | 2.7.1.50 | thiM [b2104] | -
hydroxymethylpyrimidine kinase (ATP) | 4-Amino-5-hydroxymethyl-2-methylpyrimidine + ATP -> 4-Amino-2-methyl-5-phosphomethylpyrimidine + ADP + H+ | cytosol | 2.7.1.49 | thiD [b2103] or pdxK [b2418] | -
Hydroxypyruvate reductase (NADH) | H+ + Hydroxypyruvate + NADH -> (R)-Glycerate + NAD+ | cytosol | 1.1.1.26, 1.1.1.29, 1.1.1.81 | ghrA [b1033] or ghrB [b3553] | -
Hydroxypyruvate reductase (NADPH) | H+ + Hydroxypyruvate + NADPH -> (R)-Glycerate + NADP+ | cytosol | 1.1.1, 1.1.1.79, 1.1.1.81 | ghrA [b1033] or ghrB [b3553] | -
homoserine dehydrogenase (NADPH) | L-Homoserine + NADP+ <-> L-Aspartate 4-semialdehyde + H+ + NADPH | cytosol | 1.1.1.3 | metL [b3940] or thrA [b0002] | -
homoserine kinase | ATP + L-Homoserine -> ADP + H+ + O-Phospho-L-homoserine | cytosol | 2.7.1.39 | thrB [b0003] | -
threonine synthase | H2O + O-Phospho-L-homoserine -> Phosphate + L-Threonine | cytosol | 4.2.3.1 | thrC [b0004] | -
L-threonine dehydrogenase | NAD+ + L-Threonine -> L-2-Amino-3-oxobutanoate + H+ + NADH | cytosol | 1.1.1.103 | tdh [b3616] | -
glycine C-acetyltransferase (irreversible) | L-2-Amino-3-oxobutanoate + CoA -> Acetyl-CoA + Glycine | cytosol | - | kbl [b3617] | -
L-threonine deaminase | L-Threonine -> 2-Oxobutanoate + Ammonium | cytosol | 4.3.1.19 | ilvA [b3772] or tdcB [b3117] or sdaB [b2797] or sdaA [b1814] | -
2-Oxobutanoate formate lyase | 2-Oxobutanoate + CoA -> Formate + Propanoyl-CoA | cytosol | 2.3.1, 2.3.1.54 | tdcE [b3114] or (pflA [b0902] and pflB [b0903]) | -
3-isopropylmalate dehydrogenase | 3-Carboxy-2-hydroxy-4-methylpentanoate + NAD+ -> 3-Carboxy-4-methyl-2-oxopentanoate + H+ + NADH | cytosol | 1.1.1.85 | leuB [b0073] | -
2-Oxo-4-methyl-3-carboxypentanoate decarboxylation | 3-Carboxy-4-methyl-2-oxopentanoate + H+ -> 4-Methyl-2-oxopentanoate + CO2 | cytosol | 1.1.1.85 | leuB [b0073] | -
3-isopropylmalate dehydratase | 3-Carboxy-2-hydroxy-4-methylpentanoate <-> 2-Isopropylmaleate + H2O | cytosol | 4.2.1.33 | leuC [b0072] and leuD [b0071] | -
3-keto-L-gulonate 6-phosphate decarboxylase | 3-keto-L-gulonate-6-phosphate + H+ -> CO2 + L-Xylulose 5-phosphate | cytosol | 4.1.1.85 | ulaD [b4196] or sgbH [b3581] | -
L-xylulose 5-phosphate 3-epimerase | L-Xylulose 5-phosphate -> L-Ribulose 5-phosphate | cytosol | 5.-.-.-, 5.1.3.22 | ulaE [b4197] | -
b-galactosidase | H2O + Lactose -> D-Galactose + D-Glucose | cytosol | 3.2.1.108, 3.2.1.23 | lacZ [b0344] or bglX [b2132] | -
mannose-1-phosphate guanylyltransferase (GDP) | GDP + H+ + D-Mannose 1-phosphate -> GDP-D-mannose + Phosphate | cytosol | 2.7.7.22 | cpsB [b2049] | -
GDP-D-mannose dehydratase | GDP-D-mannose -> GDP-4-dehydro-6-deoxy-D-mannose + H2O | cytosol | 4.2.1.47 | gmd [b2053] | -
GDP-4-dehydro-6-deoxy-D-mannose epimerase | GDP-4-dehydro-6-deoxy-D-mannose -> GDP-4-oxo-L-fucose | cytosol | 5 | fcl [b2052] | -
GDP-4-oxo-L-fucose reductase | GDP-4-oxo-L-fucose + H+ + NADPH -> GDP-L-fucose + NADP+ | cytosol | 1.1.1.271 | fcl [b2052] | -
myo-inositol 1-phosphatase | H2O + 1D-myo-Inositol 1-phosphate -> myo-Inositol + Phosphate | cytosol | 3.1.3.25 | suhB [b2533] | -
D-mannonate hydrolyase | D-Mannonate -> 2-Dehydro-3-deoxy-D-gluconate + H2O | cytosol | 4.2.1.8 | uxuA [b4322] | -
NAD diphosphatase | H2O + NAD+ -> AMP + 2 H+ + NMN | cytosol | 3.6.1.22, 3.6.1.9 | ligA [b2411] | -
nicotinamide-nucleotide adenylyltransferase | ATP + H+ + NMN -> NAD+ + Diphosphate | cytosol | 2.7.7.1, 2.7.7.18 | nadD [b0639] | -
nicotinamide-nucleotide amidase | H2O + NMN -> Ammonium + Nicotinate D-ribonucleotide | cytosol | 3.5.1.42 | - | -
NMN nucleosidase | H2O + NMN -> H+ + Nicotinamide + alpha-D-Ribose 5-phosphate | cytosol | 3.2.2.14 | - | -
nicotinamidase | H2O + Nicotinamide -> Nicotinate + Ammonium | cytosol | 3.5.1.19 | pncA [b1768] | -
NAD diphosphatase (extracellular) | H2O + NAD+ -> AMP + 2 H+ + NMN | extraorganism | 3.6.1.22, 3.6.1.9 | - | -
NADH dehydrogenase (ubiquinone-8 ) | H+ + NADH + Ubiquinone-8 -> NAD+ + Ubiquinol-8 | cytosol | - | ndh [b1109] | -
NAD kinase | ATP + NAD+ -> ADP + H+ + NADP+ | cytosol | 2.7.1.23 | nadK [b2615] | -
NADP phosphatase | H2O + NADP+ -> NAD+ + Phosphate | cytosol | 3.1.3.-, 3.1.3.1, 3.1.3.2 | - | -
NAD transhydrogenase | NAD+ + NADPH -> NADH + NADP+ | cytosol | 1.6.1.1, 1.6.1.2, 1.6.1.3 | (pntB [b1602] and pntA [b1603]) or sthA [b3962] | -
nucleoside-diphosphate kinase (ATP:GDP) | ATP + GDP <-> ADP + GTP | cytosol | 2.7.4.6 | ndk [b2518] | -
nucleoside-diphosphate kinase (ATP:UDP) | ATP + UDP <-> ADP + UTP | cytosol | 2.7.4.6 | ndk [b2518] | -
Nucleoside triphosphate pyrophosphorylase (utp) | H2O + UTP -> H+ + Diphosphate + UMP | cytosol | 3.6.1.8, 3.6.1.9 | mazG [b2781] | -
5'-nucleotidase (CMP) | CMP + H2O -> Cytidine + Phosphate | cytosol | 3.1.3.5, 3.1.3.91 | ushA [b0480] | -
cytidine deaminase | Cytidine + H2O + H+ -> Ammonium + Uridine | cytosol | 3.5.4.5 | cdd [b2143] | -
cytidine kinase (GTP) | Cytidine + GTP -> CMP + GDP + H+ | cytosol | 2.7.1.213, 2.7.1.48 | udk [b2066] | -
5'-nucleotidase (AMP) | AMP + H2O -> Adenosine + Phosphate | cytosol | 3.1.3.5 | ushA [b0480] | -
Nucleoside triphosphate pyrophosphorylase (gtp) | GTP + H2O -> GMP + H+ + Diphosphate | cytosol | 3.6.1.-, 3.6.1.8, 3.6.1.9 | mazG [b2781] or mutT [b0099] | -
Nucleoside triphosphate pyrophosphorylase (atp) | ATP + H2O -> AMP + H+ + Diphosphate | cytosol | 3.6.1.8, 3.6.1.9 | mazG [b2781] | -
Nucleoside triphosphate tripolyhydrolase | GTP + H2O -> Guanosine + Inorganic triphosphate | cytosol | - | dgt [b0160] | -
nitrite Reductase (NADH) | 5 H+ + 3 NADH + Nitrite -> 2 H2O + 3 NAD+ + Ammonium | cytosol | 1.7.1.15, 1.7.1.4 | nirB [b3365] and nirD [b3366] | -
orotidine-5'-phosphate decarboxylase | H+ + Orotidine 5'-phosphate -> CO2 + UMP | cytosol | 4.1.1.23 | pyrF [b1281] | -
Phenethylamine oxidase | H2O + O2 + Phenethylamine -> Hydrogen peroxide + Ammonium + Phenylacetaldehyde | cytosol | 1.4.3.21, 1.4.3.22, 1.4.3.4 | tynA [b1386] | -
aldehyde dehydrogenase (phenylacetaldehyde, NAD) | H2O + NAD+ + Phenylacetaldehyde -> 2 H+ + NADH + Phenylacetic acid | cytosol | - | feaB [b1385] | -
phenylacetate-CoA ligase | ATP + CoA + Phenylacetic acid -> AMP + Phenylacetyl-CoA + Diphosphate | cytosol | 6.2.1.30 | paaK [b1398] | -
Phosphoglycolate phosphatase | 2-Phosphoglycolate + H2O -> Glycolate + Phosphate | cytosol | 3.1.3.18 | gph [b3385] | -
Phospholipase A (phosphatidylcholine) | H2O + 0.02 Phosphatidylcholine (E.coli) -> 0.02 acyl-glycerophosphocholine + H+ + 0.36 Hexadecanoate (n-C16:0) + 0.07 Hexadecenoate (n-C16:1) + 0.5 octadecenoate (n-C18:1) + 0.02 tetradecanoate (n-C14:0) + 0.05 tetradecenoate (n-C14:1) | cytosol | - | pldA [b3821] | -
Lysophospholipase L (acyl-glycerophosphocholine) | 0.02 acyl-glycerophosphocholine + H2O -> sn-Glycero-3-phosphocholine + H+ + 0.36 Hexadecanoate (n-C16:0) + 0.07 Hexadecenoate (n-C16:1) + 0.5 octadecenoate (n-C18:1) + 0.02 tetradecanoate (n-C14:0) + 0.05 tetradecenoate (n-C14:1) | cytosol | - | pldB [b3825] | -
phosphomannomutase | D-Mannose 1-phosphate <-> D-Mannose 6-phosphate | cytosol | 5.4.2.8 | cpsG [b2048] | -
inorganic diphosphatase | H2O + Diphosphate -> H+ + 2 Phosphate | cytosol | 3.6.1.1 | ppa [b4226] | -
Phenylpropanoate Dioxygenase | H+ + NADH + O2 + Phenylpropanoate -> cis-3-(3-carboxyethyl)-3,5-cyclohexadiene-1,2-diol + NAD+ | cytosol | 1.14.12.19 | hcaD [b2542] and hcaF [b2539] and hcaE [b2538] and hcaC [b2540] | -
2,3-dihydroxyphenylpropionate dehydrogenase | cis-3-(3-carboxyethyl)-3,5-cyclohexadiene-1,2-diol + NAD+ -> 3-(2,3-Dihydroxyphenyl)propanoate + H+ + NADH | cytosol | 1.3.1.87 | hcaB [b2541] | -
ribokinase | ATP + D-Ribose -> ADP + H+ + alpha-D-Ribose 5-phosphate | cytosol | 2.7.1.15 | rbsK [b3752] | -
L-rhamnose isomerase | L-Rhamnose <-> L-Rhamnulose | cytosol | 5.3.1.14 | rhaA [b3903] | -
rhamnulokinase | ATP + L-Rhamnulose -> ADP + H+ + L-Rhamnulose 1-phosphate | cytosol | 2.7.1.5 | rhaB [b3904] | -
Sulfate adenyltransferase | ATP + GTP + H2O + Sulfate -> Adenosine 5'-phosphosulfate + GDP + Phosphate + Diphosphate | cytosol | 2.7.7.4 | cysN [b2751] and cysD [b2752] | -
adenylyl-sulfate kinase | Adenosine 5'-phosphosulfate + ATP -> ADP + H+ + 3'-Phosphoadenylyl sulfate | cytosol | 2.7.1.25 | cysC [b2750] | -
succinyl-diaminopimelate desuccinylase | H2O + N-Succinyl-LL-2,6-diaminoheptanedioate -> LL-2,6-Diaminoheptanedioate + Succinate | cytosol | 3.5.1.18 | dapE [b2472] | -
diaminopimelate epimerase | LL-2,6-Diaminoheptanedioate <-> meso-2,6-Diaminoheptanedioate | cytosol | 5.1.1.7 | dapF [b3809] | -
diaminopimelate decarboxylase | meso-2,6-Diaminoheptanedioate + H+ -> CO2 + L-Lysine | cytosol | 4.1.1.20 | lysA [b2838] | -
lysine decarboxylase | H+ + L-Lysine -> 1,5-Diaminopentane + CO2 | cytosol | 4.1.1.18 | ldcC [b0186] or cadA [b4131] | -
Selenophosphate synthase | ATP + H2O + Selenide -> AMP + Phosphate + Selenophosphate | cytosol | 2.7.9.3 | selD [b1764] | -
D-serine deaminase | D-Serine -> Ammonium + Pyruvate | cytosol | 4.3.1.18 | dsdA [b2366] | -
superoxide dismutase | 2 H+ + 2 Superoxide anion -> Hydrogen peroxide + O2 | cytosol | 1.15.1.1 | sodA [b3908] or sodC [b1646] or sodB [b1656] | -
succinate dehyrdogenase | FADH2 + Ubiquinone-8 <-> FAD + Ubiquinol-8 | cytosol | - | sdhD [b0722] and sdhC [b0721] and sdhA [b0723] and sdhB [b0724] | -
L(+)-tartrate dehydratase | L-tartrate -> H2O + Oxaloacetate | cytosol | 4.2.1.32 | ttdB [b3062] and ttdA [b3061] | -
alpha,alpha-trehalase | H2O + Trehalose -> 2 D-Glucose | extraorganism | 3.2.1.28 | treA [b1197] | -
xylose isomerase | D-Xylose <-> D-Xylulose | cytosol | 5.3.1.5 | xylA [b3565] | -
xylulokinase | ATP + D-Xylulose -> ADP + H+ + D-Xylulose 5-phosphate | cytosol | 2.7.1.17 | xylB [b3564] | -